Cardiolipin Biosynthesis CL(i-15:0/17:0/i-18:0/i-21:0) (SMP0237757, PW239503)

Organism: Homo sapiens
Category: Metabolite Pathway / Metabolic

Summary
Cardiolipin (CL) is an important component of the inner mitochondrial membrane where it constitutes about 20% of the total lipid composition. It is essential for the optimal function of numerous enzymes that are involved in mitochondrial energy metabolism (Wikipedia). Cardiolipin biosynthesis occurs mainly in the mitochondria, but there also exists an alternative synthesis route for CDP-diacylglycerol that takes place in the endoplasmic reticulum. This second route may supplement this pathway. All membrane-localized enzymes are coloured dark green in the image. First, dihydroxyacetone phosphate (or glycerone phosphate) from glycolysis is used by the cytosolic enzyme glycerol-3-phosphate dehydrogenase [NAD(+)] to synthesize sn-glycerol 3-phosphate. Second, the mitochondrial outer membrane enzyme glycerol-3-phosphate acyltransferase esterifies an acyl-group to the sn-1 position of sn-glycerol 3-phosphate to form 1-acyl-sn-glycerol 3-phosphate (lysophosphatidic acid or LPA). Third, the enzyme 1-acyl-sn-glycerol-3-phosphate acyltransferase converts LPA into phosphatidic acid (PA or 1,2-diacyl-sn-glycerol 3-phosphate) by esterifying an acyl-group to the sn-2 position of the glycerol backbone. PA is then transferred to the inner mitochondrial membrane to continue cardiolipin synthesis. Fourth, magnesium-dependent phosphatidate cytidylyltransferase catalyzes the conversion of PA into CDP-diacylglycerol. Fifth, CDP-diacylglycerol--glycerol-3-phosphate 3-phosphatidyltransferase synthesizes phosphatidylglycerophosphate (PGP). Sixth, phosphatidylglycerophosphatase and protein-tyrosine phosphatase dephosphorylates PGP to form phosphatidylglycerol (PG). Last, cardiolipin synthase catalyzes the synthesis of cardiolipin by transferring a phosphatidyl group from a second CDP-diacylglycerol to PG. It requires a divalent metal cation cofactor.

Reactions among these elements
1. Dihydroxyacetone phosphate + NADH => Glycerol 3-phosphate + NAD; catalysed by Glycerol-3-phosphate dehydrogenase [NAD(+)], cytoplasmic (GPD1)
2. Isopentadecanoyl-CoA + Glycerol 3-phosphate => Coenzyme A + LysoPA(i-15:0/0:0); catalysed by Glycerol-3-phosphate acyltransferase

Proteins
Glycerol-3-phosphate dehydrogenase [NAD(+)], cytoplasmic (GPD1, P21695); 1-Acyl-sn-glycerol-3-phosphate acyltransferase epsilon (AGPAT5, Q9NUQ2); Phosphatidate cytidylyltransferase 2 (CDS2, O95674); CDP-diacylglycerol--glycerol-3-phosphate 3-phosphatidyltransferase, mitochondrial (PGS1, Q32NB8); Phosphatidylglycerophosphatase and protein-tyrosine phosphatase 1 (PTPMT1, Q8WUK0); Cardiolipin synthase (CRLS1, Q9UJA2); Glycerol-3-phosphate acyltransferase

Genes in the diagram
GPAM

Metabolites
CDP-DG(i-18:0/i-21:0); Coenzyme A; Cytidine monophosphate; Cytidine triphosphate; Dihydroxyacetone phosphate; Glycerol 3-phosphate; Heptadecanoyl-CoA; Hydrogen Ion; Isopentadecanoyl-CoA; LysoPA(i-15:0/0:0); NAD; NADH; PG(16:0/16:0); Phosphate; Pyrophosphate; Water

References
PMID 16678169, PMID 21173190, PMID 22409430, PMID 18238778, PMID 16460752, PMID 24549054, PMID 7772607, PMID 14702039, PMID 17974005